Path2Models BMID000000141869: Aminoacyl-tRNA biosynthesis
Organism: Desulfurococcus mucosus (strain ATCC 35584 / DSM 2162 / JCM 9187 / O7/1)
23 reactions and 45 genes.
The model assigns no subsystems; reactions are grouped by the KEGG pathway of their KEGG reaction, so a group may be only a fragment of its pathway. Arrows are two-way because the pipeline did not curate directions.

- H(+) + ATP + L-cysteine zwitterion + tRNA(Cys) ⇌ diphosphate(3-) + AMP + L-cysteinyl-tRNA(Cys) in the intracellular. L-Cysteine:tRNA(Cys) ligase (AMP-forming) (EC 6.1.1.16), encoded by cysS [Desmu_0855] or MetaCyc_GHQE_875_MONOMER.
- ATP + L-glutamate + tRNA(Glu) ⇌ diphosphate(3-) + AMP + L-glutamyl-tRNA(Glu) in the intracellular. L-glutamate:tRNA(Glu) ligase (AMP-forming) (EC 6.1.1.17, 6.1.1.24), encoded by DESMU_RS06860 [Desmu_1345] or MetaCyc_GHQE_1394_MONOMER.
- H2O + ATP + L-glutamine zwitterion + L-glutamyl-tRNA(Glu) ⇌ 2 H(+) + ADP + L-glutamate + Gln-tRNA(Gln) + phosphate in the intracellular. Glu-tRNA(Gln):L-glutamine amido-ligase(ADP-forming) (EC 6.3.5.7), encoded by gatD [Desmu_0870] or gatE [Desmu_0871] or MetaCyc_GHQE_890_MONOMER or MetaCyc_GHQE_891_MONOMER.
- H(+) + diphosphate(3-) + AMP + Gln-tRNA(Gln) ⇌ ATP + L-glutamine zwitterion + tRNA(Gln) in the intracellular. L-Glutamine:tRNA(Gln) ligase (AMP-forming) (EC 6.1.1.18), no gene assigned.
- H(+) + ATP + tRNA(Gln) + L-glutamate ⇌ diphosphate(3-) + AMP + L-glutamyl-tRNA(Glu) in the intracellular. L-Glutamate:tRNA(Gln) ligase (AMP-forming) (EC 6.1.1.24), encoded by MetaCyc_GHQE_1394_MONOMER.
- H(+) + diphosphate(3-) + AMP + L-isoleucyl-tRNA(Ile) ⇌ L-isoleucine zwitterion + ATP + tRNA(Ile) in the intracellular. L-Isoleucine:tRNA(Ile) ligase (AMP-forming) (EC 6.1.1.5), encoded by ileS [Desmu_0350] or MetaCyc_GHQE_366_MONOMER.
- H(+) + diphosphate(3-) + AMP + Asn-tRNA(Asn) ⇌ L-asparagine zwitterion + ATP + tRNA(Asn) in the intracellular. L-Asparagine:tRNA(Asn) ligase (AMP-forming) (EC 6.1.1.22), encoded by asnS [Desmu_0739] or DESMU_RS04240 [Desmu_0837] or MetaCyc_GHQE_757_MONOMER.
- H(+) + diphosphate(3-) + AMP + L-histidyl-tRNA(His) ⇌ L-histidine zwitterion + ATP + tRNA(His) in the intracellular. L-Histidine:tRNA(His) ligase (AMP-forming) (EC 6.1.1.21), encoded by hisS [Desmu_1200] or MetaCyc_GHQE_1239_MONOMER.
- H(+) + diphosphate(3-) + AMP + L-phenylalanyl-tRNA(Phe) ⇌ ATP + tRNA(Phe) + L-phenylalanine in the intracellular. L-Phenylalanine:tRNA(Ala) ligase (AMP-forming) (EC 6.1.1.20), encoded by pheT [Desmu_0849] or pheS [Desmu_0964] or MetaCyc_GHQE_869_MONOMER or MetaCyc_GHQE_987_MONOMER.
- 2 H(+) + diphosphate(3-) + AMP + Arg-tRNA(Arg) ⇌ ATP + L-argininium(1+) + tRNA(Arg) in the intracellular. L-Arginine:tRNA(Arg) ligase (AMP-forming) (EC 6.1.1.19), encoded by argS [Desmu_0615] or MetaCyc_GHQE_632_MONOMER.
- H(+) + diphosphate(3-) + AMP + glycyl-tRNA(Gly) ⇌ glycine + ATP + tRNA(Gly) in the intracellular. glycine:tRNA(Gly) ligase (AMP-forming) (EC 6.1.1.14), encoded by glyS [Desmu_0228] or MetaCyc_GHQE_242_MONOMER.
- ATP + L-aspartate(1-) + tRNA(Asp) ⇌ diphosphate(3-) + AMP + L-aspartyl-tRNA(Asn) in the intracellular. L-Aspartate:tRNA(Asp) ligase (AMP-forming) (EC 6.1.1.12, 6.1.1.23), encoded by aspS [Desmu_0914] or MetaCyc_GHQE_937_MONOMER.
- H(+) + diphosphate(3-) + AMP + L-seryl-tRNA(Ser) ⇌ ATP + L-serine + tRNA(Ser) in the intracellular. L-Serine:tRNA(Ser) ligase (AMP-forming) (EC 6.1.1.11), encoded by serS [Desmu_0712] or MetaCyc_GHQE_730_MONOMER.
- H(+) + ATP + L-serine + tRNA(Sec) ⇌ diphosphate(3-) + AMP + L-seryl-tRNA(Sec) in the intracellular. L-serine:tRNASec ligase (AMP-forming) (EC 6.1.1.11), encoded by serS [Desmu_0712] or MetaCyc_GHQE_730_MONOMER.
- H(+) + diphosphate(3-) + AMP + Met-tRNA(Met) ⇌ ATP + L-methionine zwitterion + tRNA(Met) in the intracellular. L-Methionine:tRNAMet ligase (AMP-forming) (EC 6.1.1.10), encoded by metG [Desmu_0596] or MetaCyc_GHQE_613_MONOMER.
- H(+) + diphosphate(3-) + AMP + L-valyl-tRNA(Val) ⇌ L-valine zwitterion + ATP + tRNA(Val) in the intracellular. L-Valine:tRNAVal ligase (AMP-forming) (EC 6.1.1.9), encoded by DESMU_RS05415 [Desmu_1065] or MetaCyc_GHQE_1096_MONOMER.
- H(+) + diphosphate(3-) + AMP + Ala-tRNA(Ala) ⇌ ATP + L-alanine zwitterion + tRNA(Ala) in the intracellular. L-Alanine:tRNA(Ala) ligase (AMP-forming) (EC 6.1.1.7), encoded by alaS [Desmu_1106] or MetaCyc_GHQE_1140_MONOMER.
- H(+) + ATP + L-lysinium(1+) + MNXM95609 ⇌ diphosphate(3-) + AMP + L-lysyl-tRNA(Lys) in the intracellular. L-Lysine:tRNALys ligase (AMP-forming) (EC 6.1.1.6), encoded by lysS [Desmu_0365] or MetaCyc_GHQE_381_MONOMER.
- H(+) + diphosphate(3-) + AMP + Leu-tRNA(Leu) ⇌ L-leucine zwitterion + ATP + tRNA(Leu) in the intracellular. L-Leucine:tRNA(Leu) ligase (AMP-forming) (EC 6.1.1.4), encoded by leuS [Desmu_0512] or MetaCyc_GHQE_528_MONOMER.
- H(+) + diphosphate(3-) + AMP + L-threonyl-tRNA(Thr) ⇌ L-threonine zwitterion + ATP + tRNA(Thr) in the intracellular. L-Threonine:tRNA(Thr) ligase (AMP-forming) (EC 6.1.1.3), encoded by DESMU_RS06140 [Desmu_1208] or MetaCyc_GHQE_1247_MONOMER.
- H(+) + diphosphate(3-) + AMP + L-tryptophyl-tRNA(Trp) ⇌ ATP + tRNA(Trp) + L-tryptophan zwitterion in the intracellular. L-Tryptophan -tRNA(Trp) ligase (AMP-forming) (EC 6.1.1.2), encoded by DESMU_RS00970 [Desmu_0185] or MetaCyc_GHQE_196_MONOMER.
- H(+) + diphosphate(3-) + AMP + L-tyrosyl-tRNA(Tyr) ⇌ ATP + L-tyrosine zwitterion + tRNA(Tyr) in the intracellular. L-Tyrosine:tRNA(Tyr) ligase (AMP-forming) (EC 6.1.1.1), encoded by DESMU_RS06255 [Desmu_1231] or MetaCyc_GHQE_1271_MONOMER.
- H(+) + diphosphate(3-) + AMP + L-prolyl-tRNA(Pro) ⇌ L-proline + ATP + tRNA(Pro) in the intracellular. L-proline:tRNA(Pro) ligase (AMP-forming) (EC 6.1.1.15), encoded by proS [Desmu_0077] or MetaCyc_GHQE_84_MONOMER.